De Novo Triacylglycerol Biosynthesis TG(20:5(5Z,8Z,11Z,14Z,17Z)/22:1(13Z)/22:5(7Z,10Z,13Z,16Z,19Z)) (SMP0076954, PW077970)

Organism: Bos taurus
Category: Metabolic

Description:
A triglyceride (TG, triacylglycerol, TAG, or triacylglyceride) is an ester derived from glycerol and three fatty acids. Triglycerides are the main constituents of body fat in humans and other animals, as well as vegetable fat. They are also present in the blood to enable the bidirectional transference of adipose fat and blood glucose from the liver, and are a major component of human skin oils (Wikipedia). De novo biosynthesis of triglycerides is also known as the phosphatidic acid pathway, and it is mainly associated with the liver and adipose tissue. All membrane-localized enzymes are coloured dark green in the image. First, dihydroxyacetone phosphate (or glycerone phosphate) from glycolysis is used by the cytosolic enzyme glycerol-3-phosphate dehydrogenase [NAD(+)] to synthesize sn-glycerol 3-phosphate. Second, the mitochondrial outer membrane enzyme glycerol-3-phosphate acyltransferase esterifies an acyl-group to the sn-1 position of sn-glycerol 3-phosphate to form 1-acyl-sn-glycerol 3-phosphate (lysophosphatidic acid or LPA). The next three steps are localized to the endoplasmic reticulum membrane. The enzyme 1-acyl-sn-glycerol-3-phosphate acyltransferase converts LPA into phosphatidic acid (1,2-diacyl-sn-glycerol 3-phosphate) by esterifying an acyl-group to the sn-2 position of the glycerol backbone. Next, magnesium-dependent phosphatidate phosphatase catalyzes the conversion of phosphatidic acid into diacylglycerol. Last, the enzyme diacylglycerol O-acyltransferase synthesizes triacylglycerol from diacylglycerol and a fatty acyl-CoA.

Proteins:
Glycerol-3-phosphate dehydrogenase [NAD(+)], cytoplasmic (GPD1, Q5EA88); Dihydroxyacetone phosphate acyltransferase (GNPAT, A4IF87); Lipin 1 (LPIN1, E1BPE8); Diacylglycerol O-acyltransferase 1 (DGAT1, Q8MK44); 1-acyl-sn-glycerol-3-phosphate acyltransferase alpha (AGPAT1, Q95JH2)

Metabolites:
Clupanodonoyl-CoA; Coenzyme A; DG(20:5(5Z,8Z,11Z,14Z,17Z)/22:1(13Z)/0:0); Dihydroxyacetone phosphate; Eicosapentaenoyl-CoA; Erucoyl-CoA; Glycerol 3-phosphate; Hydrogen Ion; LPA(20:5(5Z,8Z,11Z,14Z,17Z)/0:0); NAD; NADH; PA(20:5(5Z,8Z,11Z,14Z,17Z)/22:1(13Z)); Phosphate; TG(20:5(5Z,8Z,11Z,14Z,17Z)/22:1(13Z)/22:5(7Z,10Z,13Z,16Z,19Z)); Water

Reactions and transport:
1. NADH + Dihydroxyacetone phosphate + Hydrogen Ion => NAD + Glycerol 3-phosphate; enzyme: Glycerol-3-phosphate dehydrogenase [NAD(+)], cytoplasmic (GPD1)
2. Eicosapentaenoyl-CoA + Glycerol 3-phosphate => Coenzyme A + LPA(20:5(5Z,8Z,11Z,14Z,17Z)/0:0); enzyme: Dihydroxyacetone phosphate acyltransferase (GNPAT)
3. Transport: LPA(20:5(5Z,8Z,11Z,14Z,17Z)/0:0) [Mitochondrial Outer Membrane] => LPA(20:5(5Z,8Z,11Z,14Z,17Z)/0:0) [Endoplasmic Reticulum Membrane]
4. LPA(20:5(5Z,8Z,11Z,14Z,17Z)/0:0) + Erucoyl-CoA => Coenzyme A + PA(20:5(5Z,8Z,11Z,14Z,17Z)/22:1(13Z)); enzyme: 1-acyl-sn-glycerol-3-phosphate acyltransferase alpha (AGPAT1)
5. Water + PA(20:5(5Z,8Z,11Z,14Z,17Z)/22:1(13Z)) => DG(20:5(5Z,8Z,11Z,14Z,17Z)/22:1(13Z)/0:0) + Phosphate; enzyme: Lipin 1 (LPIN1)
6. Clupanodonoyl-CoA + DG(20:5(5Z,8Z,11Z,14Z,17Z)/22:1(13Z)/0:0) => Coenzyme A + TG(20:5(5Z,8Z,11Z,14Z,17Z)/22:1(13Z)/22:5(7Z,10Z,13Z,16Z,19Z)); enzyme: Diacylglycerol O-acyltransferase 1 (DGAT1)

Linked pathways:
Glycolysis via Dihydroxyacetone phosphate